Phosphatidylcholine Biosynthesis PC(18:3(6Z,9Z,12Z)/20:0) (SMP0086971, PW087990)

Organism: Rattus norvegicus
Category: Metabolite Pathway / Metabolic
Propagated by homology from PW015359

Summary:
Phosphatidylcholines (PC) are a class of phospholipids that incorporate a phosphocholine headgroup into a diacylglycerol backbone. They are the most abundant phospholipid in eukaryotic cell membranes and has both structural and signalling roles. In eukaryotes, there exist two phosphatidylcholine biosynthesis pathways: the Kennedy pathway and the methylation pathway. The Kennedy pathway begins with the direct phosphorylation of free choline into phosphocholine followed by conversion into CDP-choline and subsequently phosphatidylcholine. It is the major synthesis route in animals. The methylation pathway involves the 3 successive methylations of phosphatidylethanolamine to form phosphatidylcholine. The first reaction of the Kennedy pathway involves the cytosol-localized enzyme choline/ethanolamine kinase catalyzing the conversion of choline into phosphocholine. Second, choline-phosphate cytidylyltransferase, localized to the endoplasmic reticulum membrane, catalyzes the conversion of phosphocholine to CDP-choline. Last, choline/ethanolaminephosphotransferase catalyzes phosphatidylcholine biosynthesis from CDP-choline. It requires either magnesium or manganese ions as cofactors. A parallel Kennedy pathway forms phosphatidylethanolamine from ethanolamine - the only difference being a different enzyme, ethanolamine-phosphate cytidylyltransferase, catalyzing the second step. Phosphatidylethanolamine is also synthesized from phosphatidylserine in the mitochondrial membrane by phosphatidylserine decarboxylase. Phosphatidylethanolamine funnels into the methylation pathway in which phosphatidylethanolamine N-methyltransferase (PEMT) then catalyzes three sequential N-methylation steps to convert phosphatidylethanolamine to phosphatidylcholine. PEMT uses S-adenosyl-L-methionine as a methyl donor.

Proteins:
Phosphatidylethanolamine N-methyltransferase (Pemt, Q08388); Phosphatidylserine decarboxylase proenzyme, mitochondrial (Pisd, D3ZAW2); Choline-phosphate cytidylyltransferase A (Pcyt1a, P19836); Ethanolamine-phosphate cytidylyltransferase (Pcyt2, O88637); Choline kinase alpha (Chka, Q01134); Cholinephosphotransferase 1 (Chpt1, Q66H21)

Metabolites:
Adenosine diphosphate; Adenosine triphosphate; CDP-Choline; CDP-Ethanolamine; Carbon dioxide; Choline; Cytidine monophosphate; Cytidine triphosphate; DG(18:3(6Z,9Z,12Z)/20:0/0:0); Ethanolamine; Hydrogen Ion; O-Phosphoethanolamine; PC(18:3(6Z,9Z,12Z)/20:0); PE(18:3(6Z,9Z,12Z)/20:0); PE-NMe(18:3(6Z,9Z,12Z)/20:0); PE-NMe2(18:3(6Z,9Z,12Z)/20:0); PS(18:3(6Z,9Z,12Z)/20:0); Phosphorylcholine; Pyrophosphate; S-Adenosylhomocysteine; S-Adenosylmethionine

Reactions:
1. PS(18:3(6Z,9Z,12Z)/20:0) => PE(18:3(6Z,9Z,12Z)/20:0) + Carbon dioxide; enzyme: Phosphatidylserine decarboxylase proenzyme, mitochondrial (Pisd)
2. Transport: PE(18:3(6Z,9Z,12Z)/20:0) [Endoplasmic Reticulum Membrane] => PE(18:3(6Z,9Z,12Z)/20:0) [Mitochondrial membrane]
3. Transport: PE(18:3(6Z,9Z,12Z)/20:0) [Mitochondrial Inner Membrane] => PE(18:3(6Z,9Z,12Z)/20:0) [Mitochondrial membrane]
4. PE(18:3(6Z,9Z,12Z)/20:0) + S-Adenosylmethionine => S-Adenosylhomocysteine + PE-NMe(18:3(6Z,9Z,12Z)/20:0); enzyme: Phosphatidylethanolamine N-methyltransferase (Pemt)
5. PE-NMe(18:3(6Z,9Z,12Z)/20:0) + S-Adenosylmethionine => S-Adenosylhomocysteine + PE-NMe2(18:3(6Z,9Z,12Z)/20:0); enzyme: Phosphatidylethanolamine N-methyltransferase (Pemt); EC 2.1.1.71
6. PE-NMe2(18:3(6Z,9Z,12Z)/20:0) + S-Adenosylmethionine => PC(18:3(6Z,9Z,12Z)/20:0) + S-Adenosylhomocysteine; enzyme: Phosphatidylethanolamine N-methyltransferase (Pemt); EC 2.1.1.71
7. Transport: PC(18:3(6Z,9Z,12Z)/20:0) [Endoplasmic Reticulum Membrane] => PC(18:3(6Z,9Z,12Z)/20:0) [Mitochondrial membrane]
8. Ethanolamine + Adenosine triphosphate => Adenosine diphosphate + Hydrogen Ion + O-Phosphoethanolamine; enzyme: Choline/ethanolamine kinase (Chka); EC 2.7.1.82
9. Cytidine triphosphate + O-Phosphoethanolamine => CDP-Ethanolamine + Pyrophosphate; enzyme: Ethanolamine-phosphate cytidylyltransferase (Pcyt2); EC 2.7.7.14
10. DG(18:3(6Z,9Z,12Z)/20:0/0:0) + CDP-Ethanolamine => Cytidine monophosphate + PE(18:3(6Z,9Z,12Z)/20:0); enzyme: Cholinephosphotransferase 1 (Chpt1)
11. Choline + Adenosine triphosphate => Adenosine diphosphate + Phosphorylcholine; enzyme: Choline/ethanolamine kinase (Chka)
12. Cytidine triphosphate + Phosphorylcholine => CDP-Choline + Pyrophosphate; enzyme: Choline-phosphate cytidylyltransferase (Pcyt1a); EC 2.7.7.15
13. DG(18:3(6Z,9Z,12Z)/20:0/0:0) + CDP-Choline => Cytidine monophosphate + PC(18:3(6Z,9Z,12Z)/20:0) + Hydrogen Ion; enzyme: Cholinephosphotransferase 1 (Chpt1)

References:
PMID 10493918, PMID 15489334, PMID 22673903, PMID 2166941, PMID 8381041